Exchange and demand reactions in Lactobacillus gallinarum
Subsystem of Lactobacillus gallinarum strain An115 (Tjmoutinho/Lactobacillus), a genome-scale metabolic model of Lactobacillus gallinarum. It holds 92 reactions.

Boundary reactions, extracellular, both ways: H+; L-methionine R-oxide; Pb; Glycine; L-alanylglycine; ala-L-Thr-L; ala-L-glu-L; Salicin; Cd2+; GLUM; D-Fructose; Glycerol-3-phosphate; H2O; Cu2+; D-Mannitol; Cys-Gly; L-Arginine; Ornithine; Maltose; Glycerol; Gly-Met; Phosphate; L-Methionine; Zn2+; ala-L-asp-L; Sucrose; Dulcose; Gly-Phe; D-Serine; L-Glutamate; GABA; L-Serine; D-Methionine; N-Acetyl-D-glucosamine; Gly-Cys; Ursin; XAN; Gly-Gln; Riboflavin; Amylotriose; Sorbitol; D-Alanine; Mg; D-Mannose; Gly-Tyr; fe3; Na+; Co2+; L-Methionine S-oxide; Hg2+; Ala-Leu; gly-asp-L; D-Glucose; TRHL; HYXN; gly-pro-L; Maltohexaose; Gly-Leu; O2; gly-glu-L; Ala-Gln; Uracil; L-Glutamine; met-L-ala-L; gly-asn-L; K+; Ala-His; Thiamin; CELB; CO2; CoA; L-Isoleucine; Adenosine; Guanosine; meso-2,6-Diaminopimelate; Menaquinone 7; Cobinamide; ocdca; Mn2+; Folate; Sulfate; Spermidine; L-Tryptophan; Cl-; L-Lysine; L-Valine; Putrescine; Dephospho-CoA; Heme; NADP; Ca2+.
Boundary reactions, cytosol, both ways: Biomass.